Pathway: Homologous recombination - Sphingopyxis sp. USTB-05
KEGG pathway spus03440
Organism: Sphingopyxis sp. USTB-05 (Prokaryotes > Bacteria > Alphaproteobacteria > Sphingopyxis)
The steps and any description are KEGG's general ones. This genome's genes are matched to them by orthology.
Only part of this genome's gene assignments is listed here.
Class: Genetic Information Processing > Replication and repair

[Genes]
* pnp (KEC45_15875): polyribonucleotide nucleotidyltransferase [K00962; EC 2.7.7.8]
* ruvC (KEC45_02755): crossover junction endodeoxyribonuclease RuvC [K01159; EC 3.1.21.10]
* dnaG (KEC45_13865): DNA primase [K02316; EC 2.7.7.101]
* polA (KEC45_03295): DNA polymerase I [K02335; EC 2.7.7.7]
* dnaE (KEC45_08985): DNA polymerase III subunit alpha [K02337; EC 2.7.7.7]
* dnaN (KEC45_04250): DNA polymerase III subunit beta [K02338; EC 2.7.7.7]
* holA (KEC45_18885): DNA polymerase III subunit delta [K02340; EC 2.7.7.7]
* dnaQ (KEC45_19225): DNA polymerase III subunit epsilon [K02342; EC 2.7.7.7]
* ssb (KEC45_18790): single-strand DNA-binding protein [K03111]
* ruvB (KEC45_02740): holliday junction DNA helicase RuvB [K03551; EC 5.6.2.4]
* recA (KEC45_12430): recombination protein RecA [K03553]
* recO (KEC45_07905): DNA repair protein RecO (recombination protein O) [K03584]
* recF (KEC45_05480): DNA replication and repair protein RecF [K03629]
* recN (KEC45_15835): DNA repair protein RecN (Recombination protein N) [K03631]
* recQ (KEC45_20500): ATP-dependent DNA helicase RecQ [K03654; EC 5.6.2.4]
* recG (KEC45_06600): ATP-dependent DNA helicase RecG [K03655; EC 5.6.2.4]
* recJ (KEC45_17680): single-stranded-DNA-specific exonuclease [K07462; EC 3.1.-.-]
* addA (KEC45_16320): ATP-dependent helicase/nuclease subunit A [K16898; EC 5.6.2.4, 3.1.-.-]
* addB (KEC45_16325): ATP-dependent helicase/nuclease subunit B [K16899; EC 5.6.2.4, 3.1.-.-]
